Calvin-Benson-Bassham cycle in Collinsella aerofaciens ATCC 25986
Subsystem of Generated by homology with MetaCyc database (JunGeng/Microbiota-D3), a genome-scale metabolic model of Collinsella aerofaciens ATCC 25986. It holds 7 reactions and 7 genes.

reaction | equation | compartment | EC | gene rule | PMID
F16ALDOLASE-RXN: fructose-bisphosphate aldolase;fructose-1,6-bisphosphate aldolase;D-fructose-1,6-bisphosphate D-glyceraldehyde-3-phosphate-lyase (glycerone-phosphate-forming);fructose bisphosphate aldolase;D-fructose 1,6-bisphosphate aldolase | beta-D-fructose 1,6-bisphosphate ⇌ glycerone phosphate + D-glyceraldehyde 3-phosphate | system | 4.1.2.13 | fba | -
TRIOSEPISOMERIZATION-RXN: triose phosphate isomerase;D-glyceraldehyde-3-phosphate aldose-ketose-isomerase;triosephosphate isomerase;triose-phosphate isomerase | D-glyceraldehyde 3-phosphate ⇌ glycerone phosphate | system | 5.3.1.1 | tpiA or GXM19_RS00310 | -
2TRANSKETO-RXN: transketolase;D-fructose 6-phosphate:D-glyceraldehyde-3-phosphate glycolaldehydetransferase | D-erythrose 4-phosphate + D-xylulose 5-phosphate ⇌ beta-D-fructofuranose 6-phosphate + D-glyceraldehyde 3-phosphate | system | 2.2.1.1 | GXM19_RS04925 or GXM19_RS07555 | -
1TRANSKETO-RXN: transketolase;sedoheptulose-7-phosphate:D-glyceraldehyde-3-phosphate glycoaldehyde transferase | Sedoheptulose7-phosphate + D-glyceraldehyde 3-phosphate ⇌ ribose-5-phosphate + D-xylulose 5-phosphate | system | 2.2.1.1 | GXM19_RS04925 or GXM19_RS07555 | -
RIB5PISOM-RXN: ribose-5-phosphate isomerase;ribose-5-phosphate isomerase A;ribose 5-phosphate isomerase | ribose-5-phosphate ⇌ D-ribulose 5-phosphate | system | 5.3.1.6 | rpiB | -
RIBULP3EPIM-RXN: ribulose-phosphate 3-epimerase;ribulose phosphate 3-epimerase;pentose-5-phosphate 3-epimerase | D-ribulose 5-phosphate ⇌ D-xylulose 5-phosphate | system | 5.1.3.1 | rpe | -
PHOSGLYPHOS-RXN: phosphoglycerate kinase;3-phosphoglycerate kinase | ATP + 3-phospho-D-glycerate ⇌ ADP + 3-phospho-D-glyceroyl-phosphate | system | 2.7.2.3 | GXM19_RS00310 | -